The Consensus Genome-Scale Metabolic Model of Yeast (hongzhonglu/digital_cell_course): Phenylalanine metabolism
Organism: Saccharomyces cerevisiae S288C
7 reactions and 11 genes.

1. aldehyde dehydrogenase (2-phenylethanol, NAD) (r_0170), EC 1.1.1.1
   H+ + NADH + phenylacetaldehyde → 2-phenylethanol + NAD  (mitochondrion)
   Genes: ADH4 or ADH3
   Evidence: PMID 12499363

2. phenylpyruvate decarboxylase (r_0854), EC 4.1.1.43
   H+ + keto-phenylpyruvate → CO2 + phenylacetaldehyde  (cytoplasm)
   Genes: ARO10
   Evidence: PMID 12902239
   Note: MetaNetX ID curated (PR #220)

3. aldehyde dehydrogenase (2-phenylethanol, NAD) (r_0169), EC 1.1.1.-, 1.1.1.1, 1.1.1.284
   H+ + NADH + phenylacetaldehyde → 2-phenylethanol + NAD  (cytoplasm)
   Genes: ADH5 or SFA1 or ADH1
   Evidence: PMID 12702265

4. aldehyde dehydrogenase (2-phenylethanol, NADP) (r_0171), EC 1.1.1.2
   H+ + NADPH + phenylacetaldehyde → 2-phenylethanol + NADP(+)  (cytoplasm)
   Genes: ADH7 or ADH6
   Evidence: PMID 11742541, 12423374

5. aldehyde dehydrogenase (phenylacetaldehyde, NAD) (r_0185), EC 1.2.1.3
   H2O + NAD + phenylacetaldehyde → 2 H+ + NADH + phenylacetic acid  (cytoplasm)
   Genes: ALD3 or ALD2
   Evidence: PMID 8801420

6. 2-phenylacetamide amidohydrolase (r_4227), EC 3.5.1.4
   H2O + 2-Phenylacetamide ⇌ ammonium + phenylacetic acid  (cytoplasm)
   Genes: AMD2
   Note: added after new annotation (PR #142)

7. R06790 (r_4568)
   H+ + phenylacetic acid → 4-hydroxyphenyl acetate  (cytoplasm)
   Note: metabolites observed in metabolomics data (PR #156) | MetaNetX ID curated (PR #220)

Genes: ADH5, SFA1, ADH1, ADH4, ADH3, ADH7, ADH6, ALD3, ALD2, ARO10, AMD2